Polyprenyl Metabolism in an organism or community that the file does not name
Subsystem of A3R06 (sirno/niche_expansion_data), a genome-scale metabolic model of an organism or community that the file does not name. It holds 5 reactions and 2 genes.
The model file names no subsystems; reactions are grouped by the subsystem or pathway that their identifiers have in BiGG, VMH, KEGG or MetaCyc, so a group may be only a fragment of its pathway.

1. DCPDPS
   Farnesyl diphosphate + 7 Isopentenyl diphosphate → 7 Diphosphate + (E,E,E,E,E,E,E,Z,Z) Decaprenyl diphosphate  (cytosol)

2. UDPDPS2
   Isopentenyl diphosphate + (E,E,E,E,E,E,E,Z,Z) Decaprenyl diphosphate → Diphosphate + Undecaprenyl diphosphate  (cytosol)
   Genes: SEED_fig_6666666_289160_peg_1569

3. Decaprenyl synthase (DPPS), EC 2.5.1.91
   Farnesyl diphosphate + 7 Isopentenyl diphosphate → 7 Diphosphate + All trans Decaprenyl diphosphate  (cytosol)
   Genes: SEED_fig_6666666_289160_peg_1569

4. Undecaprenyl-diphosphate synthase (UDPDPS)
   Isopentenyl diphosphate + All trans Decaprenyl diphosphate → Diphosphate + Undecaprenyl diphosphate  (cytosol)
   Genes: SEED_fig_6666666_289160_peg_1569

5. 2C-methyl-D-erythritol 2,4 cyclodiphosphate dehydratase (MECDPDH)
   2-C-methyl-D-erythritol 2,4-cyclodiphosphate + H+ → 1-hydroxy-2-methyl-2-(E)-butenyl 4-diphosphate + H2O  (cytosol)
   Genes: SEED_fig_6666666_289160_peg_2134